Weissella_confusa_MAG_01_testmultiplegenomes (TheMEMOLab/SalmonMicrobialGenomeAtlas_SMGA): Fatty acid synthesis
Organism: Weissella confusa
49 reactions and 8 genes.

reaction | equation | compartment | EC | gene rule | PMID
3HAD10M12: 10-methyl-3-hydroxy-dodecanoyl-ACP hydro-lyase | 10-methyl-3-hydroxy-dodecanoyl-ACP => 10-methyl-trans-dodec-2-enoyl-ACP + H2O | cytosol | - | Weissella_confusa_MAG_01__testmultiplegenomes.RAST.CDS.1252 or Weissella_confusa_MAG_01__testmultiplegenomes.RAST.CDS.145 | -
3HAD11M12: 11-methyl-3-hydroxy-dodecanoyl-ACP hydro-lyase | 11-methyl-3-hydroxy-dodecanoyl-ACP => 11-methyl-trans-dodec-2-enoyl-ACP + H2O | cytosol | - | Weissella_confusa_MAG_01__testmultiplegenomes.RAST.CDS.145 or Weissella_confusa_MAG_01__testmultiplegenomes.RAST.CDS.1252 | -
3HAD121: 3-hydroxyacyl-[acyl-carrier-protein] dehydratase (n-C12:1) | (R)-3-hydroxy-cis-dodec-5-enoyl-[acyl-carrier protein] => H2O + trans-3-cis-5-dodecenoyl-[acyl-carrier protein] | cytosol | 4.2.1.61 | Weissella_confusa_MAG_01__testmultiplegenomes.RAST.CDS.145 or Weissella_confusa_MAG_01__testmultiplegenomes.RAST.CDS.1252 | -
3HAD141: 3-hydroxyacyl-[acyl-carrier-protein] dehydratase (n-C14:1) | (R)-3-hydroxy-cis-myristol-7-eoyl-[acyl-carrier protein] => H2O + trans-3-cis-7-myristoleoyl-[acyl-carrier protein] | cytosol | 4.2.1.61 | Weissella_confusa_MAG_01__testmultiplegenomes.RAST.CDS.1252 or Weissella_confusa_MAG_01__testmultiplegenomes.RAST.CDS.145 | -
3HAD14M16: 14-methyl-3-hydroxy-hexa-decanoyl-ACP hydro-lyase | 14-methyl-3-hydroxy-hexa-decanoyl-ACP => 14-methyl-trans-hexa-dec-2-enoyl-ACP + H2O | cytosol | - | Weissella_confusa_MAG_01__testmultiplegenomes.RAST.CDS.145 or Weissella_confusa_MAG_01__testmultiplegenomes.RAST.CDS.1252 | -
3HAD15M16: 15-methyl-3-hydroxy-hexa-decanoyl-ACP hydro-lyase | 15-methyl-3-hydroxy-hexa-decanoyl-ACP => 15-methyl-trans-hexa-dec-2-enoyl-ACP + H2O | cytosol | - | Weissella_confusa_MAG_01__testmultiplegenomes.RAST.CDS.145 or Weissella_confusa_MAG_01__testmultiplegenomes.RAST.CDS.1252 | -
3HAD4M6: 4-methyl-3-hydroxy-hexanoyl-ACP hydro-lyase | 4-methyl-3-hydroxy-hexanoyl-ACP => 4-methyl-trans-hex-2-enoyl-ACP + H2O | cytosol | - | Weissella_confusa_MAG_01__testmultiplegenomes.RAST.CDS.1252 or Weissella_confusa_MAG_01__testmultiplegenomes.RAST.CDS.145 | -
3HAD5M6: 5-methyl-3-hydroxy-hexanoyl-ACP hydro-lyase | 5-methyl-3-hydroxy-hexanoyl-ACP => 5-methyl-trans-hex-2-enoyl-ACP + H2O | cytosol | - | Weissella_confusa_MAG_01__testmultiplegenomes.RAST.CDS.145 or Weissella_confusa_MAG_01__testmultiplegenomes.RAST.CDS.1252 | -
3HAD7M8: 7-methyl-3-hydroxy-octanoyl-ACP hydro-lyase | 7-methyl-3-hydroxy-octanoyl-ACP => 7-methyl-trans-oct-2-enoyl-ACP + H2O | cytosol | - | Weissella_confusa_MAG_01__testmultiplegenomes.RAST.CDS.1252 or Weissella_confusa_MAG_01__testmultiplegenomes.RAST.CDS.145 | -
EAR100x: enoyl-[acyl-carrier-protein] reductase (NADH) (n-C10:0) | H+ + NADH + trans-Dec-2-enoyl-[acyl-carrier protein] => Decanoyl-ACP (n-C10:0ACP) + NAD+ | cytosol | 2.3.1.- | Weissella_confusa_MAG_01__testmultiplegenomes.RAST.CDS.1257 | -
3OAS120: 3-oxoacyl-[acyl-carrier-protein] synthase (n-C12:0) | Decanoyl-ACP (n-C10:0ACP) + H+ + Malonyl-[acyl-carrier protein] => 3-Oxododecanoyl-[acyl-carrier protein] + acyl carrier protein + CO2 | cytosol | 2.3.1.86 | Weissella_confusa_MAG_01__testmultiplegenomes.RAST.CDS.1254 | -
3OAR120: 3-oxoacyl-[acyl-carrier-protein] reductase (n-C12:0) | 3-Oxododecanoyl-[acyl-carrier protein] + H+ + NADPH <=> (R)-3-Hydroxydodecanoyl-[acyl-carrier protein] + NADP+ | cytosol | 1.1.1.100, 2.3.1.-, 2.3.1.85 | Weissella_confusa_MAG_01__testmultiplegenomes.RAST.CDS.1255 | -
3HAD120: 3-hydroxyacyl-[acyl-carrier-protein] dehydratase (n-C12:0) | (R)-3-Hydroxydodecanoyl-[acyl-carrier protein] => H2O + trans-Dodec-2-enoyl-[acyl-carrier protein] | cytosol | 2.3.1.-, 2.3.1.85, 2.3.1.86 | Weissella_confusa_MAG_01__testmultiplegenomes.RAST.CDS.145 or Weissella_confusa_MAG_01__testmultiplegenomes.RAST.CDS.1252 | -
EAR120x: enoyl-[acyl-carrier-protein] reductase (NADH) (n-C12:0) | H+ + NADH + trans-Dodec-2-enoyl-[acyl-carrier protein] => Dodecanoyl-ACP (n-C12:0ACP) + NAD+ | cytosol | 2.3.1.- | Weissella_confusa_MAG_01__testmultiplegenomes.RAST.CDS.1257 | -
3OAS140: 3-oxoacyl-[acyl-carrier-protein] synthase (n-C14:0) | Dodecanoyl-ACP (n-C12:0ACP) + H+ + Malonyl-[acyl-carrier protein] => 3-Oxotetradecanoyl-[acyl-carrier protein] + acyl carrier protein + CO2 | cytosol | 2.3.1.86 | Weissella_confusa_MAG_01__testmultiplegenomes.RAST.CDS.1254 | -
3OAR140: 3-oxoacyl-[acyl-carrier-protein] reductase (n-C14:0) | 3-Oxotetradecanoyl-[acyl-carrier protein] + H+ + NADPH <=> (R)-3-Hydroxytetradecanoyl-[acyl-carrier protein] + NADP+ | cytosol | 1.1.1.100, 2.3.1.-, 2.3.1.85 | Weissella_confusa_MAG_01__testmultiplegenomes.RAST.CDS.1255 | -
AACPS2: acyl-[acyl-carrier-protein] synthetase  (n-C14:1) | acyl carrier protein + ATP + tetradecenoate (n-C14:1) => AMP + Diphosphate + cis-tetradec-7-enoyl-[acyl-carrier protein] (n-C14:1) | cytosol | 6.2.1.20 | Weissella_confusa_MAG_01__testmultiplegenomes.RAST.CDS.813 or Weissella_confusa_MAG_01__testmultiplegenomes.RAST.CDS.1258 | -
AACPS4: acyl-[acyl-carrier-protein] synthetase  (n-C16:1) | acyl carrier protein + ATP + Hexadecenoate (n-C16:1) => AMP + cis-hexadec-9-enoyl-[acyl-carrier protein] (n-C16:1) + Diphosphate | cytosol | - | Weissella_confusa_MAG_01__testmultiplegenomes.RAST.CDS.1258 or Weissella_confusa_MAG_01__testmultiplegenomes.RAST.CDS.813 | -
AACPS7: acyl-[acyl-carrier-protein] synthetase  (n-C12:0) | acyl carrier protein + ATP + laurate => AMP + Dodecanoyl-ACP (n-C12:0ACP) + Diphosphate | cytosol | 6.2.1. | Weissella_confusa_MAG_01__testmultiplegenomes.RAST.CDS.1258 or Weissella_confusa_MAG_01__testmultiplegenomes.RAST.CDS.813 | -
AACPS8: acyl-[acyl-carrier-protein] synthetase  (n-C10:0) | acyl carrier protein + ATP + Decanoate (n-C10:0) => AMP + Decanoyl-ACP (n-C10:0ACP) + Diphosphate | cytosol | 6.2.1.20 | Weissella_confusa_MAG_01__testmultiplegenomes.RAST.CDS.813 or Weissella_confusa_MAG_01__testmultiplegenomes.RAST.CDS.1258 | -
EAR140x: enoyl-[acyl-carrier-protein] reductase (NADH) (n-C14:0) | H+ + NADH + trans-Tetradec-2-enoyl-[acyl-carrier protein] => Myristoyl-ACP (n-C14:0ACP) + NAD+ | cytosol | 2.3.1.- | Weissella_confusa_MAG_01__testmultiplegenomes.RAST.CDS.1257 | -
3OAS160: 3-oxoacyl-[acyl-carrier-protein] synthase (n-C16:0) | H+ + Malonyl-[acyl-carrier protein] + Myristoyl-ACP (n-C14:0ACP) => 3-Oxohexadecanoyl-[acyl-carrier protein] + acyl carrier protein + CO2 | cytosol | 2.3.1.86 | Weissella_confusa_MAG_01__testmultiplegenomes.RAST.CDS.1254 | -
3OAR160: 3-oxoacyl-[acyl-carrier-protein] reductase (n-C16:0) | 3-Oxohexadecanoyl-[acyl-carrier protein] + H+ + NADPH <=> R-3-hydroxypalmitoyl-[acyl-carrier protein] + NADP+ | cytosol | 1.1.1.100, 2.3.1.-, 2.3.1.85 | Weissella_confusa_MAG_01__testmultiplegenomes.RAST.CDS.1255 | -
3HAD160: 3-hydroxyacyl-[acyl-carrier-protein] dehydratase (n-C16:0) | R-3-hydroxypalmitoyl-[acyl-carrier protein] => H2O + trans-Hexadec-2-enoyl-[acyl-carrier protein] | cytosol | 2.3.1.-, 2.3.1.85, 2.3.1.86 | Weissella_confusa_MAG_01__testmultiplegenomes.RAST.CDS.145 or Weissella_confusa_MAG_01__testmultiplegenomes.RAST.CDS.1252 | -
EAR160x: enoyl-[acyl-carrier-protein] reductase (NADH) (n-C16:0) | H+ + NADH + trans-Hexadec-2-enoyl-[acyl-carrier protein] => NAD+ + Palmitoyl-ACP (n-C16:0ACP) | cytosol | 1.3.1.9 | Weissella_confusa_MAG_01__testmultiplegenomes.RAST.CDS.1257 | -
3OAS180: 3-oxoacyl-[acyl-carrier-protein] synthase (n-C18:0) | H+ + Malonyl-[acyl-carrier protein] + Palmitoyl-ACP (n-C16:0ACP) => 3-Oxooctadecanoyl-[acyl-carrier protein] + acyl carrier protein + CO2 | cytosol | 2.3.1.41 | Weissella_confusa_MAG_01__testmultiplegenomes.RAST.CDS.1254 | -
3OAR180: 3-oxoacyl-[acyl-carrier-protein] reductase (n-C18:0) | 3-Oxooctadecanoyl-[acyl-carrier protein] + H+ + NADPH <=> (R)-3-Hydroxyoctadecanoyl-[acyl-carrier protein] + NADP+ | cytosol | 1.1.1.100 | Weissella_confusa_MAG_01__testmultiplegenomes.RAST.CDS.1255 | -
3HAD180: 3-hydroxyacyl-[acyl-carrier-protein] dehydratase (n-C18:0) | (R)-3-Hydroxyoctadecanoyl-[acyl-carrier protein] => H2O + trans-octadec-2-enoyl-[acyl-carrier protein] | cytosol | 2.3.1.-, 4.2.1.-, 4.2.1.61 | Weissella_confusa_MAG_01__testmultiplegenomes.RAST.CDS.1252 or Weissella_confusa_MAG_01__testmultiplegenomes.RAST.CDS.145 | -
EAR180x: enoyl-[acyl-carrier-protein] reductase (NADH) (n-C18:0) | H+ + NADH + trans-octadec-2-enoyl-[acyl-carrier protein] => NAD+ + Octadecanoyl-ACP (n-C18:0ACP) | cytosol | 1.3.1.9 | Weissella_confusa_MAG_01__testmultiplegenomes.RAST.CDS.1257 | -
FACOAL140i: Fatty-Acid- Coenzyme A Ligase (Tetradecanoate) | ATP + CoA + tetradecanoate (n-C14:0) => AMP + Diphosphate + Tetradecanoyl-CoA (n-C14:0CoA) | cytosol | - | - | -
HACD1: 3-hydroxyacyl-CoA dehydrogenase (acetoacetyl-CoA) | Acetoacetyl-CoA + H+ + NADH <=> (S)-3-hydroxybutanoyl-CoA(4-) + NAD+ | cytosol | 1.1.1.35 | Weissella_confusa_MAG_01__testmultiplegenomes.RAST.CDS.1230 | -
HACD2: 3-hydroxyacyl-CoA dehydrogenase (3-oxohexanoyl-CoA) | 3-Oxohexanoyl-CoA + H+ + NADH <=> (S)-3-Hydroxyhexanoyl-CoA + NAD+ | cytosol | 1.1.1.211, 1.1.1.35 | Weissella_confusa_MAG_01__testmultiplegenomes.RAST.CDS.1230 | -
HACD9: 3-hydroxyacyl-CoA dehydrogenase (2-Methylacetoacetyl-CoA) | (2S,3S)-3-hydroxy-2-methylbutanoyl-CoA(4-) + NAD+ <=> 2-methylacetoacetyl-CoA(4-) + H+ + NADH | cytosol | 1.1.1.178, 1.1.1.35 | Weissella_confusa_MAG_01__testmultiplegenomes.RAST.CDS.1230 | -
HADPCOADH3: 3-hydroxyadipyl-CoA dehydrogenase (NADH) | (3S)-3-Hydroxyadipyl-CoA + NAD+ => H+ + NADH + 3-Oxoadipyl-CoA | cytosol | 1.1.1.157, 1.1.1.35 | Weissella_confusa_MAG_01__testmultiplegenomes.RAST.CDS.1230 | -
KAS14: beta-ketoacyl-ACP synthase | Acetyl-ACP + H+ + Malonyl-[acyl-carrier protein] => acyl carrier protein + Acetoacetyl-ACP + CO2 | cytosol | 2.3.1.-, 2.3.1.179, 2.3.1.180 | Weissella_confusa_MAG_01__testmultiplegenomes.RAST.CDS.1254 | -
3OAR40: 3-oxoacyl-[acyl-carrier-protein] reductase (n-C4:0) | Acetoacetyl-ACP + H+ + NADPH <=> (3R)-3-Hydroxyacyl-[acyl-carrier protein] + NADP+ | cytosol | 1.1.1.100 | Weissella_confusa_MAG_01__testmultiplegenomes.RAST.CDS.1255 | -
3HAD40: 3-hydroxyacyl-[acyl-carrier-protein] dehydratase (n-C4:0) | (3R)-3-Hydroxyacyl-[acyl-carrier protein] => But-2-enoyl-[acyl-carrier protein] + H2O | cytosol | 4.2.1.58 | Weissella_confusa_MAG_01__testmultiplegenomes.RAST.CDS.145 or Weissella_confusa_MAG_01__testmultiplegenomes.RAST.CDS.1252 | -
EAR40x: enoyl-[acyl-carrier-protein] reductase (NADH) (n-C4:0) | But-2-enoyl-[acyl-carrier protein] + H+ + NADH => Butyryl-ACP (n-C4:0ACP) + NAD+ | cytosol | 2.3.1.- | Weissella_confusa_MAG_01__testmultiplegenomes.RAST.CDS.1257 | -
3OAS60: 3-oxoacyl-[acyl-carrier-protein] synthase (n-C6:0) | Butyryl-ACP (n-C4:0ACP) + H+ + Malonyl-[acyl-carrier protein] => 3-Oxohexanoyl-[acyl-carrier protein] + acyl carrier protein + CO2 | cytosol | 2.3.1.86 | Weissella_confusa_MAG_01__testmultiplegenomes.RAST.CDS.1254 | -
3OAR60: 3-oxoacyl-[acyl-carrier-protein] reductase (n-C6:0) | 3-Oxohexanoyl-[acyl-carrier protein] + H+ + NADPH <=> (R)-3-Hydroxyhexanoyl-[acyl-carrier protein] + NADP+ | cytosol | 1.1.1.100, 2.3.1.-, 2.3.1.85 | Weissella_confusa_MAG_01__testmultiplegenomes.RAST.CDS.1255 | -
3HAD60: 3-hydroxyacyl-[acyl-carrier-protein] dehydratase (n-C6:0) | (R)-3-Hydroxyhexanoyl-[acyl-carrier protein] => H2O + trans-Hex-2-enoyl-[acyl-carrier protein] | cytosol | 2.3.1.-, 2.3.1.85, 2.3.1.86 | Weissella_confusa_MAG_01__testmultiplegenomes.RAST.CDS.1252 or Weissella_confusa_MAG_01__testmultiplegenomes.RAST.CDS.145 | -
EAR60x: enoyl-[acyl-carrier-protein] reductase (NADH) (n-C6:0) | H+ + NADH + trans-Hex-2-enoyl-[acyl-carrier protein] => Hexanoyl-ACP (n-C6:0ACP) + NAD+ | cytosol | 2.3.1.- | Weissella_confusa_MAG_01__testmultiplegenomes.RAST.CDS.1257 | -
3OAS80: 3-oxoacyl-[acyl-carrier-protein] synthase (n-C8:0) | H+ + Hexanoyl-ACP (n-C6:0ACP) + Malonyl-[acyl-carrier protein] => 3-Oxooctanoyl-[acyl-carrier protein] + acyl carrier protein + CO2 | cytosol | 2.3.1.86 | Weissella_confusa_MAG_01__testmultiplegenomes.RAST.CDS.1254 | -
3OAR80: 3-oxoacyl-[acyl-carrier-protein] reductase (n-C8:0) | 3-Oxooctanoyl-[acyl-carrier protein] + H+ + NADPH <=> (R)-3-Hydroxyoctanoyl-[acyl-carrier protein] + NADP+ | cytosol | 1.1.1.100, 2.3.1.-, 2.3.1.85 | Weissella_confusa_MAG_01__testmultiplegenomes.RAST.CDS.1255 | -
3HAD80: 3-hydroxyacyl-[acyl-carrier-protein] dehydratase (n-C8:0) | (R)-3-Hydroxyoctanoyl-[acyl-carrier protein] => H2O + trans-Oct-2-enoyl-[acyl-carrier protein] | cytosol | 2.3.1.-, 2.3.1.85, 2.3.1.86 | Weissella_confusa_MAG_01__testmultiplegenomes.RAST.CDS.1252 or Weissella_confusa_MAG_01__testmultiplegenomes.RAST.CDS.145 | -
EAR80x: enoyl-[acyl-carrier-protein] reductase (NADH) (n-C8:0) | H+ + NADH + trans-Oct-2-enoyl-[acyl-carrier protein] => NAD+ + Octanoyl-ACP (n-C8:0ACP) | cytosol | 2.3.1.- | Weissella_confusa_MAG_01__testmultiplegenomes.RAST.CDS.1257 | -
3OAS100: 3-oxoacyl-[acyl-carrier-protein] synthase (n-C10:0) | H+ + Malonyl-[acyl-carrier protein] + Octanoyl-ACP (n-C8:0ACP) => 3-Oxodecanoyl-[acyl-carrier protein] + acyl carrier protein + CO2 | cytosol | 2.3.1.86 | Weissella_confusa_MAG_01__testmultiplegenomes.RAST.CDS.1254 | -
3OAR100: 3-oxoacyl-[acyl-carrier-protein] reductase (n-C10:0) | 3-Oxodecanoyl-[acyl-carrier protein] + H+ + NADPH <=> (R)-3-Hydroxydecanoyl-[acyl-carrier protein] + NADP+ | cytosol | 1.1.1.100, 2.3.1.-, 2.3.1.85 | Weissella_confusa_MAG_01__testmultiplegenomes.RAST.CDS.1255 | -
UNKENZ: Hypothetical enzyme | 2 H2O + 2 H+ + 3 Malonyl-CoA <=> 2 CO2 + 2 CoA + 2 O2 + Pimeloyl-CoA | cytosol | - | - | -

Genes: Weissella_confusa_MAG_01__testmultiplegenomes.RAST.CDS.1252, Weissella_confusa_MAG_01__testmultiplegenomes.RAST.CDS.145, Weissella_confusa_MAG_01__testmultiplegenomes.RAST.CDS.1255, Weissella_confusa_MAG_01__testmultiplegenomes.RAST.CDS.1254, Weissella_confusa_MAG_01__testmultiplegenomes.RAST.CDS.813, Weissella_confusa_MAG_01__testmultiplegenomes.RAST.CDS.1258, Weissella_confusa_MAG_01__testmultiplegenomes.RAST.CDS.1257, Weissella_confusa_MAG_01__testmultiplegenomes.RAST.CDS.1230